Arthrobacter_sp._FB24_SEED_model (yw595/SEED): Galactose metabolism
Organism: Arthrobacter sp. FB24
12 reactions and 20 genes.
The model file names no subsystems; reactions are grouped by the subsystem or pathway that their identifiers have in BiGG, VMH, KEGG or MetaCyc, so a group may be only a fragment of its pathway.

reaction | equation | compartment | EC | gene rule | PMID
rxn02314: ATP:D-tagatose-6-phosphate 1-phosphotransferase | ATP + D-Tagatose 6-phosphate <-> ADP + D-Tagatose 1,6-biphosphate | cytosol | 2.7.1.144 | (peg.3396) or (peg.584) or (peg.584 and peg.649) | -
rxn00787: D-Tagatose 1,6-bisphosphate triosephosphate lyase | D-Tagatose 1,6-biphosphate <-> Glycerone-phosphate + Glyceraldehyde3-phosphate | cytosol | 4.1.2.40 | peg.2073 | -
rxn00214: UDPglucose 4-epimerase | UDP-glucose <-> UDP-galactose | cytosol | 5.1.3.2 | (peg.3192) or (peg.823) or (peg.3868) or (peg.3741) or (peg.4494) | -
rxn00358: UDP-D-galactopyranose furanomutase | UDP-galactose <-> UDP-D-galacto-1,4-furanose | cytosol | 5.4.99.9 | peg.3074 | -
rxn00355: UTP:alpha-D-hexose-1-phosphate uridylyltransferase | UTP + D-Galactose 1-phosphate <-> PPi + UDP-galactose | cytosol | 2.7.7.10 | peg.1510 | -
rxn03838 | H2O + Manninotriose <-> Galactose + Melibiose | cytosol | 3.2.1.22 | peg.3798 | -
rxn00818: Raffinose galactohydrolase | H2O + Melitose <-> Sucrose + Galactose | cytosol | 3.2.1.22 | peg.3798 | -
rxn00575: alpha-D-Glucoside glucohydrolase | H2O + Sucrose <-> D-Glucose + D-Fructose | cytosol | 3.2.1.20 | peg.1261 | -
rxn00817: alpha-D-Glucoside glucohydrolase | H2O + Melibiose <-> D-Glucose + Galactose | cytosol | 3.2.1.22 | peg.3798 | -
rxn00808: ATP:D-galactose 1-phosphotransferase | ATP + Galactose <-> ADP + D-Galactose 1-phosphate | cytosol | 2.7.1.6 | peg.1509 | -
rxn02596: a-galactosidase (stachyose) | H2O + Stachyose <-> Galactose + Melitose | cytosol | 3.2.1.22 | peg.3798 | -
rxn01737: Raffinose fructohydrolase | H2O + Melitose <-> D-Fructose + Melibiose | cytosol | 3.2.1.26 | (peg.752 and peg.753) or (peg.4224) or (peg.774) or (peg.398) or (peg.3537) | -

Genes: peg.752, peg.753, peg.4224, peg.774, peg.398, peg.3537, peg.3396, peg.584, peg.649, peg.3798, peg.3074, peg.1510, peg.1261, peg.1509, peg.3192, peg.823, peg.3868, peg.3741, peg.4494, peg.2073